Pyrimidine catabolism in Microbacterium oleivorans NBRC 103075
Subsystem of AGORA 1.03 Microbacterium oleivorans NBRC 103075, a genome-scale metabolic model of Microbacterium oleivorans NBRC 103075. It holds 12 reactions and 7 genes.

1. dCTP aminohydrolase (dUMP-forming) (DCTPAH)
   dCTP + 2 H2O -> dUMP + Ammonium + Diphosphate  (cytosol)
   Genes: g.241914.CDS.2606

2. 5-Nucleotidase (dUMP) (NTD1), EC 3.1.3.5, 3.1.3.89
   dUMP + H2O -> Deoxyuridine + phosphate  (cytosol)
   Genes: g.241914.CDS.174

3. Dihydropyrimidinase (5, 6-Dihydrouracil) (DHPM1), EC 3.5.2.2
   5,6-dihydrouracil + H2O -> N-carbamoyl-beta-alaninate + H+  (cytosol)
   Genes: g.241914.CDS.1322

4. Dihydropyrimidinase (Dihydrothymine) (DHPM2), EC 3.5.2.2
   5,6-dihydrothymine + H2O -> 3-Ureidoisobutyrate + H+  (cytosol)
   Genes: g.241914.CDS.1322

5. DUTP Diphosphatase (DUTPDP), EC 3.6.1.-, 3.6.1.23, 3.6.1.9
   dUTP + H2O -> dUMP + H+ + Diphosphate  (cytosol)
   Genes: g.241914.CDS.106 or g.241914.CDS.180

6. 5-Nucleotidase (UMP) (NTD2), EC 3.1.3.5
   H2O + UMP -> phosphate + Uridine  (cytosol)
   Genes: g.241914.CDS.174

7. 5-Nucleotidase (dCMP) (NTD3), EC 3.1.3.5, 3.1.3.89
   dCMP + H2O -> Deoxycytidine + phosphate  (cytosol)
   Genes: g.241914.CDS.174

8. Deoxycytidine Deaminase (DCYTD), EC 3.5.4.5
   Deoxycytidine + H2O + H+ -> Deoxyuridine + Ammonium  (cytosol)
   Genes: g.241914.CDS.2606 or g.241914.CDS.2277

9. 5-Nucleotidase (CMP) (NTD4), EC 3.1.3.5, 3.1.3.91
   CMP + H2O -> Cytidine + phosphate  (cytosol)
   Genes: g.241914.CDS.174

10. Cytidine Deaminase (CYTD), EC 3.5.4.5
   Cytidine + H2O + H+ -> Ammonium + Uridine  (cytosol)
   Genes: g.241914.CDS.2606 or g.241914.CDS.2277

11. 5-Nucleotidase (dTMP) (NTD5), EC 3.1.3.35, 3.1.3.5, 3.1.3.89
   dTMP + H2O -> phosphate + Thymidine  (cytosol)
   Genes: g.241914.CDS.174

12. Thymidine Phosphorylase (TMDPP), EC 2.4.2.2, 2.4.2.4
   phosphate + Thymidine <-> 2-Deoxy-D-ribose 1-phosphate + Thymine  (cytosol)
   Genes: g.241914.CDS.2591